AGORA 1.03 Eubacterium sulci ATCC 35585: Glycolysis/gluconeogenesis
Organism: Eubacterium sulci ATCC 35585
18 reactions and 17 genes.

1. Aldehyde Dehydrogenase (Acetaldehyde, NAD) (ALDD2x), EC 1.2.1.3, 1.2.1.5
   acetaldehyde + H2O + NAD+ => acetate + 2 H+ + NADH  (cytosol)
   Genes: g.216330.CDS.1113

2. Enolase (ENO), EC 4.2.1.11
   D-Glycerate 2-phosphate <=> H2O + Phosphoenolpyruvate  (cytosol)
   Genes: g.216330.CDS.1380

3. Pyruvate Kinase (PYK), EC 2.7.1.40
   ADP + H+ + Phosphoenolpyruvate => ATP + pyruvate  (cytosol)
   Genes: g.216330.CDS.187

4. L-Lactate Dehydrogenase (LDH_L), EC 1.1.1.27
   (S)-lactate + NAD+ <=> H+ + NADH + pyruvate  (cytosol)
   Genes: g.216330.CDS.545 or g.216330.CDS.545

5. Pyruvate,phosphate dikinase. (PPDK), EC 2.7.9.1
   ATP + phosphate + pyruvate => AMP + H+ + Phosphoenolpyruvate + Diphosphate  (cytosol)
   Genes: g.216330.CDS.282

6. pyruvate dehydrogenase (dihydrolipoamide dehydrogenase) (PDHc)
   dihydrolipoamide + NAD+ => H+ + lipoamide + NADH  (cytosol)
   Genes: g.216330.CDS.941 or g.216330.CDS.819

7. Phosphoenolpyruvate Carboxykinase (GTP) (PEPCK)
   GTP + Oxaloacetate => CO2 + GDP + Phosphoenolpyruvate  (cytosol)
   Genes: g.216330.CDS.106

8. Phosphofructokinase (PFK_2), EC 2.7.1.11, 2.7.1.144, 2.7.1.56
   ATP + D-Tagatose 6-phosphate => ADP + H+ + D-Tagatose 1,6-biphosphate  (cytosol)
   Genes: g.216330.CDS.147

9. Phosphoglycerate Mutase (PGM), EC 5.4.2.1, 5.4.2.11, 5.4.2.12
   D-Glycerate 2-phosphate <=> 3-Phospho-D-glycerate  (cytosol)
   Genes: g.216330.CDS.1555

10. Phosphoglycerate Kinase (PGK), EC 2.7.2.3
   3-Phospho-D-glycerate + ATP <=> 3-Phospho-D-glyceroyl phosphate + ADP  (cytosol)
   Genes: g.216330.CDS.412

11. Diphosphoglyceromutase (DPGM), EC 5.4.2.4
   3-Phospho-D-glyceroyl phosphate <=> 2,3-bisphosphonato-D-glycerate(5-) + H+  (cytosol)
   Genes: g.216330.CDS.1277 or g.216330.CDS.463

12. Glyceraldehyde-3-Phosphate Dehydrogenase (GAPD), EC 1.2.1.12, 1.2.1.59
   Glyceraldehyde 3-phosphate + NAD+ + phosphate <=> 3-Phospho-D-glyceroyl phosphate + H+ + NADH  (cytosol)
   Genes: g.216330.CDS.898

13. Phosphoglucomutase (PGMT), EC 5.4.2.2, 5.4.2.5, 5.4.2.8
   D-Glucose 1-phosphate <=> D-Glucose 6-phosphate  (cytosol)
   Genes: unknown gene

14. Glucose-6-Phosphate Isomerase (PGI), EC 5.3.1.9
   D-Glucose 6-phosphate <=> D-Fructose 6-phosphate  (cytosol)

15. Phosphofructokinase (PFK), EC 2.7.1.11
   ATP + D-Fructose 6-phosphate => ADP + D-Fructose 1,6-bisphosphate + H+  (cytosol)
   Genes: g.216330.CDS.147

16. Fructose-Bisphosphate Aldolase (FBA), EC 4.1.2.13
   D-Fructose 1,6-bisphosphate <=> Dihydroxyacetone phosphate + Glyceraldehyde 3-phosphate  (cytosol)
   Genes: g.216330.CDS.402

17. Triose-Phosphate Isomerase (TPI), EC 5.3.1.1
   Dihydroxyacetone phosphate <=> Glyceraldehyde 3-phosphate  (cytosol)
   Genes: g.216330.CDS.16

18. Fructose-Bisphosphatase (FBP), EC 3.1.3.11
   D-Fructose 1,6-bisphosphate + H2O => D-Fructose 6-phosphate + phosphate  (cytosol)
   Genes: g.216330.CDS.1260

Genes: g.216330.CDS.1113, g.216330.CDS.1277, g.216330.CDS.463, g.216330.CDS.1380, g.216330.CDS.402, g.216330.CDS.1260, g.216330.CDS.898, g.216330.CDS.545, g.216330.CDS.941, g.216330.CDS.819, g.216330.CDS.106, g.216330.CDS.147, g.216330.CDS.412, g.216330.CDS.1555, g.216330.CDS.282, g.216330.CDS.187, g.216330.CDS.16